AGORA2 Serratia sp FGI94: Propanoate metabolism
Organism: Serratia sp FGI94
5 reactions and 10 genes.

1. Acetoacetyl Coenzyme A:Acetate Coa-Transferase (AACOAT), EC 6.2.1.16
   Acetoacetate + ATP + CoA → Acetoacetyl-CoA + AMP + Diphosphate  (cytosol)
   Genes: (Serratia_sp_FGI94__.RAST.CDS.275 or Serratia_sp_FGI94__.RAST.CDS.3814 or Serratia_sp_FGI94__.RAST.CDS.682 or Serratia_sp_FGI94__.RAST.CDS.2491) and unknown gene

2. 2-Oxobutanoate formate lyase (OBTFL), EC 2.3.1.54
   2-Oxobutanoate + CoA → Formate + Propanoyl-CoA  (cytosol)
   Genes: Serratia_sp_FGI94__.RAST.CDS.1585 or Serratia_sp_FGI94__.RAST.CDS.455 or Serratia_sp_FGI94__.RAST.CDS.3433

3. Phosphate acetyltransferase (PTA2), EC 2.3.1.8
   phosphate + Propanoyl-CoA → CoA + Propanoyl phosphate  (cytosol)
   Genes: Serratia_sp_FGI94__.RAST.CDS.3112

4. Propionate kinase (PPAKr), EC 2.7.2.1
   ADP + Propanoyl phosphate ⇌ ATP + Propionate  (cytosol)
   Genes: Serratia_sp_FGI94__.RAST.CDS.3111

5. Acetate Coenzyme A Ligase (ADP-Forming) (ACCOAL), EC 6.2.1.13
   ATP + CoA + Propionate → ADP + phosphate + Propanoyl-CoA  (cytosol)
   Genes: Serratia_sp_FGI94__.RAST.CDS.258 and unknown gene

Genes: Serratia_sp_FGI94__.RAST.CDS.275, Serratia_sp_FGI94__.RAST.CDS.3814, Serratia_sp_FGI94__.RAST.CDS.682, Serratia_sp_FGI94__.RAST.CDS.2491, Serratia_sp_FGI94__.RAST.CDS.258, Serratia_sp_FGI94__.RAST.CDS.1585, Serratia_sp_FGI94__.RAST.CDS.455, Serratia_sp_FGI94__.RAST.CDS.3433, Serratia_sp_FGI94__.RAST.CDS.3111, Serratia_sp_FGI94__.RAST.CDS.3112